A KEGG organism pathway
Organism: Taylorella equigenitalis 14/56 (Prokaryotes > Bacteria > Betaproteobacteria > Taylorella)
Genes are placed on KEGG's reference pathway by orthology. The organism may not use every step.

Reactions
- Phenol => 4-Hydroxybenzoate. 4-Hydroxybenzoate <=> Phenol + CO2 (R01238, EC 4.1.1.61). Catalysed by flavin prenyltransferase: KUK_1244.

Name of this pathway: Degradation of aromatic compounds - Taylorella equigenitalis 14/56
KEGG pathway teg01220
Class: Pathway map
